One subsystem of SRR9274774.asm1 (Gibbons-Lab/2021_microbiome_course_data), a genome-scale metabolic model of an organism or community that the file does not name: 18 reactions and 16 genes.
The model file names no subsystems; reactions are grouped by the subsystem or pathway that their identifiers have in BiGG, VMH, KEGG or MetaCyc, so a group may be only a fragment of its pathway.

1. Dihydroxy-acid dehydratase (2,3-dihydroxy-3-methylbutanoate), EC 4.2.1.9
   (R)-2,3-Dihydroxy-3-methylbutanoate → 3-Methyl-2-oxobutanoate + H2O  (cytosol)
   Genes: k141_35_284

2. 2-isopropylmalate synthase, EC 2.3.3.13
   3-Methyl-2-oxobutanoate + Acetyl-CoA + H2O → 3-Carboxy-3-hydroxy-4-methylpentanoate + CoA + H+  (cytosol)
   Genes: k141_11_40

3. 2-isopropylmalate hydratase, EC 4.2.1.33
   2-Isopropylmaleate + H2O ⇌ 3-Carboxy-3-hydroxy-4-methylpentanoate  (cytosol)
   Genes: k141_11_71 or k141_11_72 or (k141_11_71 and k141_11_72)

4. Valine transaminase, EC 2.6.1.42, 2.6.1.6
   2-Oxoglutarate + L-Valine ⇌ 3-Methyl-2-oxobutanoate + L-Glutamate  (cytosol)
   Genes: k141_41_148

5. Valine-pyruvate aminotransferase, EC 2.6.1.66
   3-Methyl-2-oxobutanoate + L-Alanine ⇌ Pyruvate + L-Valine  (cytosol)
   Genes: k141_53_33

6. 2-aceto-2-hydroxybutanoate synthase, EC 2.2.1.6
   2-Oxobutanoate + H+ + Pyruvate → (S)-2-Aceto-2-hydroxybutanoate + CO2  (cytosol)
   Genes: k141_55_6 or k141_55_7 or (k141_55_6 and k141_55_7)

7. Ketol-acid reductoisomerase (2-Acetolactate), EC 1.1.1.86
   (S)-2-Aceto-2-hydroxybutanoate + H+ + NADPH ⇌ (R)-2,3-Dihydroxy-3-methylpentanoate + NADP+  (cytosol)
   Genes: k141_45_38

8. Dihydroxy-acid dehydratase (2,3-dihydroxy-3-methylpentanoate), EC 4.2.1.9
   (R)-2,3-Dihydroxy-3-methylpentanoate → (S)-3-Methyl-2-oxopentanoate + H2O  (cytosol)
   Genes: k141_35_284

9. Isoleucine transaminase, EC 2.6.1.42
   2-Oxoglutarate + L-Isoleucine ⇌ (S)-3-Methyl-2-oxopentanoate + L-Glutamate  (cytosol)
   Genes: k141_41_148 or k141_45_44

10. Leucine transaminase, EC 2.6.1.42, 2.6.1.6, 2.6.1.67
   2-Oxoglutarate + L-Leucine ⇌ 4-Methyl-2-oxopentanoate + L-Glutamate  (cytosol)
   Genes: k141_41_148 or k141_45_44

11. Acetolactate synthase, EC 2.2.1.6
   H+ + 2 Pyruvate → (S)-2-Acetolactate + CO2  (cytosol)
   Genes: k141_55_6 or k141_55_7 or (k141_55_6 and k141_55_7)

12. Ketol-acid reductoisomerase (2,3-dihydroxy-3-methylbutanoate), EC 1.1.1.383, 1.1.1.86
   (R)-2,3-Dihydroxy-3-methylbutanoate + NADP+ ⇌ (S)-2-Acetolactate + H+ + NADPH  (cytosol)
   Genes: k141_45_37 or k141_45_38

13. IBHH
   2 methylbutyraldehyde + NADH ⇌ H+ + Isobutanol + NAD+  (cytosol)
   Genes: k141_35_142 or k141_35_67

14. 3-isopropylmalate dehydrogenase, EC 1.1.1.85
   3-Carboxy-2-hydroxy-4-methylpentanoate + NAD+ → 3-Carboxy-4-methyl-2-oxopentanoate + H+ + NADH  (cytosol)
   Genes: k141_20_6

15. 2-Oxo-4-methyl-3-carboxypentanoate decarboxylation, EC 1.1.1.85
   3-Carboxy-4-methyl-2-oxopentanoate + H+ → 4-Methyl-2-oxopentanoate + CO2  (cytosol)
   Genes: k141_20_6 (can also be spontaneous)

16. 3-isopropylmalate dehydratase, EC 4.2.1.33
   3-Carboxy-2-hydroxy-4-methylpentanoate ⇌ 2-Isopropylmaleate + H2O  (cytosol)
   Genes: k141_11_71 or k141_11_72 or (k141_11_71 and k141_11_72)

17. L-threonine deaminase, EC 4.3.1.19
   L-Threonine → 2-Oxobutanoate + Ammonium  (cytosol)
   Genes: k141_13_5 or k141_49_47 or k141_55_6 or k141_55_7

18. Isoleucine biosynthesi step i
   2-Oxobutanoate + Hydroxy ethyl Thiamin diphosphate → (S)-2-Aceto-2-hydroxybutanoate + Thiamine diphosphate  (cytosol)
   Genes: k141_55_7 or (k141_55_6 and k141_55_7)

Genes: k141_55_6, k141_55_7, k141_35_284, k141_35_142, k141_35_67, k141_41_148, k141_45_44, k141_20_6, k141_11_71, k141_11_72, k141_11_40, k141_45_37, k141_45_38, k141_13_5, k141_49_47, k141_53_33

Subsystem: Valine, leucine, and isoleucine metabolism